Porphyrin and chlorophyll metabolism in Saccharophagus degradans 2-40
Subsystem of KBase model GCF_000013665.1, a genome-scale metabolic model of Saccharophagus degradans 2-40. It holds 26 reactions and 21 genes.
The model file names no subsystems; reactions are grouped by the subsystem or pathway that their identifiers have in BiGG, VMH, KEGG or MetaCyc, so a group may be only a fragment of its pathway.

1. Uroporphyrinogen I carboxy-lyase, EC 4.1.1.37
   4 H+ + UroporphyrinogenI ⇌ 4 CO2 + CoproporphyrinogenI  (cytosol)
   Genes: hemE

2. ATP:cob(I)yrinic acid-a,c-diamide Cobeta-adenosyltransferase, EC 2.5.1.17
   ATP + H+ + Cob(I)yrinate diamide ⇌ Triphosphate + Adenosyl cobyrinate diamide  (cytosol)
   Genes: cobO

3. ATP:cobinamide Cobeta-adenosyltransferase, EC 2.5.1.17
   ATP + H+ + Cobinamide ⇌ Triphosphate + Adenosyl cobinamide  (cytosol)
   Genes: cobO

4. Adenosyl cobinamide kinase, EC 2.7.1.156
   ATP + Adenosyl cobinamide ⇌ ADP + H+ + Adenosyl cobinamide phosphate  (cytosol)
   Genes: cobU

5. Adenosyl cobinamide phosphate guanyltransferase, EC 2.7.7.62
   GTP + Adenosyl cobinamide phosphate ⇌ PPi + H+ + Adenosylcobinamide-GDP  (cytosol)
   Genes: cobU

6. Adenosylcobalamin 5'-phosphate synthase, EC 2.7.8.26
   alpha-Ribazole + Adenosylcobinamide-GDP ⇌ H+ + GMP + Calomide  (cytosol)
   Genes: SDE_RS03380

7. rxn04413, EC 2.7.1.156
   GTP + Adenosyl cobinamide ⇌ GDP + H+ + Adenosyl cobinamide phosphate  (cytosol)
   Genes: cobU

8. adenosylcobyric acid synthase (glutamine-hydrolysing), EC 6.3.5.10
   4 H2O + 4 ATP + 4 L-Glutamine + Adenosyl cobyrinate diamide ⇌ 4 ADP + 4 Phosphate + 4 L-Glutamate + 4 H+ + Adenosylcobyric acid  (cytosol)
   Genes: SDE_RS01270

9. L-Glutamate:tRNA(Glu) ligase (AMP-forming), EC 6.1.1.17, 6.1.1.24
   ATP + L-Glutamate + tRNA-Glu → PPi + AMP + H+ + L-Glutamyl-tRNA-Glu  (cytosol)
   Genes: gltX

10. L-glutamate-semialdehyde: NADP+ oxidoreductase(L-glutamyl-tRNA(Glu)-forming), EC 1.2.1.70
   NADPH + H+ + L-Glutamyl-tRNA-Glu ⇌ NADP + L-Glutamate1-semialdehyde + tRNA-Glu  (cytosol)
   Genes: hemA

11. (S)-4-Amino-5-oxopentanoate 4,5-aminomutase, EC 5.4.3.8
   5-Aminolevulinate ⇌ L-Glutamate1-semialdehyde  (cytosol)
   Genes: hemL

12. cobyrinate:L-glutamine amido-ligase (ADP-forming), EC 6.3.5.11
   2 H2O + 2 ATP + 2 L-Glutamine + Cobyrinate ⇌ 2 ADP + 2 Phosphate + 2 L-Glutamate + 2 H+ + Cob(II)yrinate diamide  (cytosol)
   Genes: SDE_RS04625

13. 5-aminolevulinate hydro-lyase (adding 5-aminolevulinate and cyclizing; porphobilinogen-forming), EC 4.2.1.24
   2 5-Aminolevulinate → 2 H2O + H+ + Porphobilinogen  (cytosol)
   Genes: hemB

14. porphobilinogen:(4-[2-carboxyethyl]-3-[carboxymethyl]pyrrol-2-yl)methyltransferase (hydrolysing), EC 2.5.1.61, 4.3.1.8
   H2O + 4 Porphobilinogen → 4 NH3 + Hydroxymethylbilane  (cytosol)
   Genes: hemC

15. Hydroxymethylbilane hydro-lyase(cyclizing), EC 4.2.1.75
   Hydroxymethylbilane ⇌ H2O + UroporphyrinogenIII  (cytosol)
   Genes: SDE_RS19155

16. Uroporphyrinogen-III carboxy-lyase, EC 4.1.1.37
   4 H+ + UroporphyrinogenIII ⇌ 4 CO2 + CoproporphyrinogenIII  (cytosol)
   Genes: hemE

17. coproporphyrinogen-III:S-adenosyl-L-methionine oxidoreductase(decarboxylating), EC 1.3.98.3, 1.3.99.22
   2 S-Adenosyl-L-methionine + CoproporphyrinogenIII ⇌ 2 CO2 + 2 L-Methionine + ProtoporphyrinogenIX + 2 5'-Deoxyadenosine  (cytosol)
   Genes: hemN

18. Coproporphyrinogen:oxygen oxidoreductase(decarboxylating), EC 1.3.3.3
   O2 + 2 H+ + CoproporphyrinogenIII ⇌ 2 H2O + 2 CO2 + ProtoporphyrinogenIX  (cytosol)
   Genes: hemF

19. Protoporphyrinogen-IX:oxygen oxidoreductase, EC 1.3.3.4
   3 O2 + 2 ProtoporphyrinogenIX → 6 H2O + 2 Protoporphyrin  (cytosol)

20. protoheme ferro-lyase (protoporphyrin-forming), EC 4.99.1.1
   Protoporphyrin + Fe2+ ⇌ Heme + 2 H+  (cytosol)
   Genes: hemH

21. protoheme IX farnesyltransferase, EC 2.5.1.-
   H2O + Heme + Farnesyldiphosphate ⇌ PPi + H+ + hemeO  (cytosol)
   Genes: cyoE

22. Nicotinate-nucleotide:dimethylbenzimidazole phospho-D-ribosyltransferase, EC 2.4.2.21
   Nicotinate ribonucleotide + Dimethylbenzimidazole ⇌ H+ + Niacin + alpha-Ribazole 5'-phosphate  (cytosol)
   Genes: cobT

23. alpha-ribazole 5-phosphate phosphatase, EC 3.1.3.73
   H2O + alpha-Ribazole 5'-phosphate → Phosphate + alpha-Ribazole  (cytosol)
   Genes: cobC

24. S-Adenosyl-L-methionine:uroporphyrin-III C-methyltransferase, EC 4.99.1.4
   2 H+ + Siroheme ⇌ Sirohydrochlorin + Fe2+  (cytosol)
   Genes: cysG

25. Fe(II):oxygen oxidoreductase, EC 1.16.3.1
   O2 + 4 H+ + 4 Fe2+ ⇌ 2 H2O + 4 fe3  (cytosol)
   Genes: SDE_RS03550 and SDE_RS10430

26. S-Adenosyl-L-methionine:uroporphyrin-III C-methyltransferase, EC 1.3.1.76
   NAD + Precorrin 2 → NADH + 2 H+ + Sirohydrochlorin  (cytosol)